One subsystem of KBase model GCF_000021385.1, a genome-scale metabolic model of Nitratidesulfovibrio vulgaris str. 'Miyazaki F': 10 reactions and 8 genes.
The model file names no subsystems; reactions are grouped by the subsystem or pathway that their identifiers have in BiGG, VMH, KEGG or MetaCyc, so a group may be only a fragment of its pathway.

1. N-Ribosylnicotinamide:orthophosphate ribosyltransferase, EC 2.4.2.1
   Phosphate + N-Ribosylnicotinamide <=> H+ + Nicotinamide + Ribose 1-phosphate  (cytosol)
   Genes: DVMF_RS04175
   KEGG R02294

2. Nicotinate D-ribonucleoside:orthophosphate ribosyltransferase, EC 2.4.2.1
   Phosphate + Nicotinate D-ribonucleoside <=> H+ + Niacin + Ribose 1-phosphate  (cytosol)
   Genes: DVMF_RS04175
   KEGG R02295

3. Nicotinate D-ribonucleotide:diphosphate phosphoribosyltransferase, EC 2.4.2.11
   PRPP + Niacin => PPi + Nicotinate ribonucleotide  (cytosol)
   KEGG R01724

4. ATP:nicotinamide-nucleotide adenylyltransferase, EC 2.7.7.1, 2.7.7.18
   ATP + Nicotinate ribonucleotide <=> PPi + Deamido-NAD  (cytosol)
   Genes: DVMF_RS03130
   KEGG R03005

5. Deamido-NAD+:L-glutamine amido-ligase (AMP-forming), EC 6.3.5.1
   H2O + ATP + L-Glutamine + Deamido-NAD => NAD + PPi + AMP + L-Glutamate + 2 H+  (cytosol)
   Genes: DVMF_RS02305
   KEGG R00257

6. deamido-NAD+:ammonia ligase (AMP-forming), EC 6.3.1.5, 6.3.5.1
   ATP + NH3 + Deamido-NAD => NAD + PPi + AMP + 2 H+  (cytosol)
   Genes: DVMF_RS02305
   KEGG R00189

7. ATP:NAD+ 2'-phosphotransferase, EC 2.7.1.23
   ATP + NAD <=> NADP + ADP + H+  (cytosol)
   Genes: DVMF_RS02970
   KEGG R00104

8. L-aspartate:oxygen oxidoreductase, EC 1.4.3.16
   O2 + L-Aspartate => H2O2 + H+ + Iminoaspartate  (cytosol)
   Genes: DVMF_RS11965 and DVMF_RS02695
   KEGG R00481

9. glycerone phosphate:iminosuccinate alkyltransferase (cyclizing), EC 2.5.1.72
   Glycerone-phosphate + Iminoaspartate => 2 H2O + Phosphate + Quinolinate  (cytosol)
   Genes: DVMF_RS02690
   KEGG R04292

10. Nicotinate-nucleotide:pyrophosphate phosphoribosyltransferase (carboxylating), EC 2.4.2.19
   H+ + PRPP + Quinolinate => CO2 + PPi + Nicotinate ribonucleotide  (cytosol)
   Genes: DVMF_RS02685
   KEGG R03348

Subsystem: Nicotinate and nicotinamide metabolism